One subsystem of AGORA 1.03 Listeria monocytogenes 4a L99, a genome-scale metabolic model of Listeria monocytogenes 4a L99: 10 reactions and 11 genes.

reaction | equation | compartment | EC | gene rule | PMID
glutamate-1-semialdehyde aminotransferase | L-Glutamate 1-semialdehyde <=> 5-Amino-4-oxopentanoate | cytosol | 5.4.3.8 | 565047.3.peg.1764 or 565047.3.peg.1631 | -
Porphobilinogen Synthase | 2 5-Amino-4-oxopentanoate => 2 H2O + H+ + Porphobilinogen | cytosol | 4.2.1.24 | 565047.3.peg.1632 | -
Hydroxymethylbilane Synthase | H2O + 4 Porphobilinogen => Hydroxymethylbilane + 4 Ammonium | cytosol | 2.5.1.61, 4.3.1.8 | 565047.3.peg.1634 | -
Uroporphyrinogen-Iii Synthase | Hydroxymethylbilane => H2O + Uroporphyrinogen III | cytosol | 4.2.1.75 | 565047.3.peg.1633 or 565047.3.peg.1197 | -
Uroporphyrinogen Decarboxylase (Uroporphyrinogen Iii) | 4 H+ + Uroporphyrinogen III => 4 CO2 + Coproporphyrinogen III | cytosol | 4.1.1.37 | 565047.3.peg.2304 | -
Coproporphyrinogen Oxidase (O2 Required) | Coproporphyrinogen III + 2 H+ + O2 => 2 CO2 + 2 H2O + Protoporphyrinogen IX | cytosol | 1.3.3.3 | 565047.3.peg.1553 | -
protoporphyrin hydrolase | 3 O2 + 2 Protoporphyrinogen IX => 6 H2O + 2 Protoporphyrin | cytosol | - | 565047.3.peg.907 | -
Ferrochelatase, Cytosol | Fe2+ + Protoporphyrin => 2 H+ + Protoheme | cytosol | - | 565047.3.peg.2303 | -
Heme O synthase | Farnesyl diphosphate + H2O + Protoheme => Heme O + Diphosphate | cytosol | 2.5.1.- | 565047.3.peg.2134 | -
uroporphyrinogen decarboxylase (uroporphyrinogen I) | UroporphyrinogenI + 4 H+ => 4 CO2 + Coproporphyrinogen I | cytosol | - | 565047.3.peg.2304 | -

Genes: 565047.3.peg.1553, 565047.3.peg.2303, 565047.3.peg.1764, 565047.3.peg.1631, 565047.3.peg.2134, 565047.3.peg.1634, 565047.3.peg.1632, 565047.3.peg.907, 565047.3.peg.1633, 565047.3.peg.1197, 565047.3.peg.2304

Subsystem: Heme synthesis